Folate biosynthesis - Bartonella sp. JB63
KEGG pathway barj00790
Organism: Bartonella sp. JB63 (Prokaryotes > Bacteria > Alphaproteobacteria > Bartonella)
The steps and any description are KEGG's general ones. This genome's genes are matched to them by orthology.
Class: Metabolism > Metabolism of cofactors and vitamins

## Tetrahydrofolate biosynthesis, GTP => THF (module M00126, partly present)
Step 1: GTP => Formamidopyrimidine nucleoside triphosphate. GTP + H2O <=> Formamidopyrimidine nucleoside triphosphate (R00428, EC 3.5.4.16). Catalysed by GTP cyclohydrolase IA: BJB63x_006570.
Step 2: Formamidopyrimidine nucleoside triphosphate => 2,5-Diaminopyrimidine nucleoside triphosphate. Formamidopyrimidine nucleoside triphosphate + H2O <=> 2,5-Diaminopyrimidine nucleoside triphosphate + Formate (R05046, EC 3.5.4.16). Catalysed by GTP cyclohydrolase IA: BJB63x_006570.
Step 3: 2,5-Diaminopyrimidine nucleoside triphosphate <=> 2,5-Diamino-6-(5'-triphosphoryl-3',4'-trihydroxy-2'-oxopentyl)-amino-4-oxopyrimidine (R05048, EC 3.5.4.16). Catalysed by GTP cyclohydrolase IA: BJB63x_006570.
Step 4: 2,5-Diamino-6-(5'-triphosphoryl-3',4'-trihydroxy-2'-oxopentyl)-amino-4-oxopyrimidine => 7,8-Dihydroneopterin 3'-triphosphate. 7,8-Dihydroneopterin 3'-triphosphate + H2O <=> 2,5-Diamino-6-(5'-triphosphoryl-3',4'-trihydroxy-2'-oxopentyl)-amino-4-oxopyrimidine (R04639, EC 3.5.4.16). Catalysed by GTP cyclohydrolase IA: BJB63x_006570.
Step 5: 7,8-Dihydroneopterin 3'-triphosphate => Dihydroneopterin phosphate. Reaction R04638. No gene is listed for this step.
Step 6: Dihydroneopterin phosphate => 7,8-Dihydroneopterin. Reaction R04621. No gene is listed for this step.
Step 7: 7,8-Dihydroneopterin => 6-(Hydroxymethyl)-7,8-dihydropterin. Reaction R03504. No gene is listed for this step.
Step 8: 6-(Hydroxymethyl)-7,8-dihydropterin => 6-Hydroxymethyl-7,8-dihydropterin diphosphate. Reaction R03503. No gene is listed for this step.
Step 9: From the product of step 7: 6-(Hydroxymethyl)-7,8-dihydropterin => Dihydropteroate. Reaction R03066. No gene is listed for this step.
Step 10: From the product of step 8: 6-Hydroxymethyl-7,8-dihydropterin diphosphate => Dihydropteroate. Reaction R03067. No gene is listed for this step.
Step 11: Dihydropteroate => Dihydrofolate. ATP + Dihydropteroate + L-Glutamate <=> ADP + Orthophosphate + Dihydrofolate (R02237, EC 6.3.2.12, 6.3.2.17). Catalysed by dihydrofolate synthase / folylpolyglutamate synthase: BJB63x_012320.
Step 12: Dihydrofolate <=> Tetrahydrofolate. Tetrahydrofolate + NAD+ <=> Dihydrofolate + NADH + H+ (R00936, EC 1.5.1.3). Catalysed by dihydrofolate reductase: BJB63x_008250. Alternatively: Tetrahydrofolate + NADP+ <=> Dihydrofolate + NADPH + H+ (R00939, EC 1.5.1.3). Catalysed by dihydrofolate reductase: BJB63x_008250.

## Further reactions
* GTP => 2,5-Diamino-6-(5-phospho-D-ribosylamino)pyrimidin-4(3H)-one. GTP + 4 H2O <=> Formate + 2,5-Diamino-6-(5-phospho-D-ribosylamino)pyrimidin-4(3H)-one + 2 Orthophosphate (R00425, EC 3.5.4.25). Catalysed by 3,4-dihydroxy 2-butanone 4-phosphate synthase / GTP cyclohydrolase II: BJB63x_002810.
* Dihydrofolate <=> Folate. Dihydrofolate + NAD+ <=> Folate + NADH + H+ (R02235, EC 1.5.1.3). Catalysed by dihydrofolate reductase: BJB63x_008250.
* Folate => Tetrahydrofolate. Tetrahydrofolate + 2 NAD+ <=> Folate + 2 NADH + 2 H+ (R00937, EC 1.5.1.3). Catalysed by dihydrofolate reductase: BJB63x_008250.
* Tetrahydrofolate <=> THF-L-glutamate. ATP + Tetrahydrofolate + L-Glutamate <=> ADP + Orthophosphate + THF-L-glutamate (R00942, EC 6.3.2.17). Catalysed by dihydrofolate synthase / folylpolyglutamate synthase: BJB63x_012320.
* Folate => Tetrahydrofolate. Tetrahydrofolate + 2 NADP+ <=> Folate + 2 NADPH + 2 H+ (R00940, EC 1.5.1.3). Catalysed by dihydrofolate reductase: BJB63x_008250.
* Dihydrofolate <=> Folate. Dihydrofolate + NADP+ <=> Folate + NADPH + H+ (R02236, EC 1.5.1.3). Catalysed by dihydrofolate reductase: BJB63x_008250.
* 7,8-Dihydrobiopterin => Tetrahydrobiopterin. Tetrahydrobiopterin + NADP+ <=> 7,8-Dihydrobiopterin + NADPH + H+ (R11765, EC 1.5.1.3). Catalysed by dihydrofolate reductase: BJB63x_008250.
* THF-polyglutamate <=> THF-polyglutamate. ATP + THF-polyglutamate(n) + L-Glutamate <=> ADP + Orthophosphate + THF-polyglutamate(n+1) (R04241, EC 6.3.2.17). Catalysed by dihydrofolate synthase / folylpolyglutamate synthase: BJB63x_012320.
